TBepi3475_SEED_model (joshamilton/Hamilton_acI_2017): Fatty acid elongation
Organism: an organism or community that the file does not name
12 reactions and 2 genes.
The model file names no subsystems; reactions are grouped by the subsystem or pathway that their identifiers have in BiGG, VMH, KEGG or MetaCyc, so a group may be only a fragment of its pathway.

- (S)-3-Hydroxytetradecanoyl-CoA ⇌ H2O + (2E)-Tetradecenoyl-CoA in the cytosol_0. (S)-3-Hydroxytetradecanoyl-CoA hydro-lyase (EC 4.2.1.74), encoded by TBepi3475_CDS_1689.
- Lauroyl-CoA + Acetyl-CoA ⇌ CoA + 3-Oxotetradecanoyl-CoA in the cytosol_0. Lauroyl-CoA:acetyl-CoA C-acyltransferase (EC 2.3.1.16), encoded by TBepi3475_CDS_1567.
- (S)-Hydroxydecanoyl-CoA ⇌ H2O + (2E)-Decenoyl-CoA in the cytosol_0. (S)-Hydroxydecanoyl-CoA hydro-lyase (EC 4.2.1.74), encoded by TBepi3475_CDS_1689.
- (S)-3-Hydroxydodecanoyl-CoA ⇌ (2E)-Dodecenoyl-CoA + H2O in the cytosol_0. (S)-3-Hydroxydodecanoyl-CoA hydro-lyase (EC 4.2.1.74), encoded by TBepi3475_CDS_1689.
- Hexanoyl-CoA + Acetyl-CoA ⇌ 3-Oxooctanoyl-CoA + CoA in the cytosol_0. Hexanoyl-CoA:acetyl-CoA C-acyltransferase (EC 2.3.1.16), encoded by TBepi3475_CDS_1567.
- (S)-Hydroxyhexanoyl-CoA ⇌ H2O + (2E)-Hexenoyl-CoA in the cytosol_0. (S)-Hydroxyhexanoyl-CoA hydro-lyase (EC 4.2.1.74), encoded by TBepi3475_CDS_1689.
- Myristoyl-CoA + Acetyl-CoA ⇌ 3-Oxopalmitoyl-CoA + CoA in the cytosol_0. myristoyl-CoA:acetylCoA C-myristoyltransferase (EC 2.3.1.16), encoded by TBepi3475_CDS_1567.
- Butyryl-CoA + Acetyl-CoA ⇌ CoA + 3-Oxohexanoyl-CoA in the cytosol_0. Acetyl-CoA:acetyl-CoA C-acetyltransferase (EC 2.3.1.16), encoded by TBepi3475_CDS_1567.
- (S)-3-Hydroxyhexadecanoyl-CoA ⇌ (2E)-Hexadecenoyl-CoA + H2O in the cytosol_0. (S)-3-Hydroxyhexadecanoyl-CoA hydro-lyase (EC 4.2.1.74), encoded by TBepi3475_CDS_1689.
- Decanoyl-CoA + Acetyl-CoA ⇌ 3-Oxododecanoyl-CoA + CoA in the cytosol_0. Decanoyl-CoA:acetyl-CoA C-acyltransferase (EC 2.3.1.16), encoded by TBepi3475_CDS_1567.
- (S)-Hydroxyoctanoyl-CoA ⇌ H2O + (2E)-Octenoyl-CoA in the cytosol_0. (S)-Hydroxyoctanoyl-CoA hydro-lyase (EC 4.2.1.74), encoded by TBepi3475_CDS_1689.
- Octanoyl-CoA + Acetyl-CoA ⇌ 3-Oxodecanoyl-CoA + CoA in the cytosol_0. Octanoyl-CoA:acetyl-CoA C-acyltransferase (EC 2.3.1.16), encoded by TBepi3475_CDS_1567.